Ubiquinone and other terpenoid-quinone biosynthesis - Brevundimonas sp. NIBR11
KEGG pathway bren00130
Organism: Brevundimonas sp. NIBR11 (Prokaryotes > Bacteria > Alphaproteobacteria > Brevundimonas)
Genes are placed on KEGG's reference pathway by orthology. The organism may not use every step.
Only part of this genome's gene assignments is listed here.
Class: Metabolism > Metabolism of cofactors and vitamins

Ubiquinone biosynthesis, prokaryotes, chorismate (+ polyprenyl-PP) => ubiquinol (module M00117, partly present)
1) Chorismate <=> 4-Hydroxybenzoate. Reaction R01302.
2) 4-Hydroxybenzoate + all-trans-Polyprenyl diphosphate => 4-Hydroxy-3-polyprenylbenzoate. all-trans-Polyprenyl diphosphate + 4-Hydroxybenzoate <=> 4-Hydroxy-3-polyprenylbenzoate + Diphosphate (R05000, EC 2.5.1.39). Catalysed by 4-hydroxybenzoate polyprenyltransferase: ubiA (KKHFBJBL_02353).
3) 4-Hydroxy-3-polyprenylbenzoate => 2-Polyprenylphenol. 2-Polyprenylphenol + CO2 <=> 4-Hydroxy-3-polyprenylbenzoate (R04985, EC 4.1.1.98). Catalysed by 4-hydroxy-3-polyprenylbenzoate decarboxylase: ubiD (KKHFBJBL_01535); flavin prenyltransferase: ubiX (KKHFBJBL_01104).
4) 2-Polyprenylphenol => 2-Polyprenyl-6-hydroxyphenol. Reaction R08768.
5) 2-Polyprenyl-6-hydroxyphenol => 2-Polyprenyl-6-methoxyphenol. 2-Polyprenyl-6-hydroxyphenol + S-Adenosyl-L-methionine <=> 2-Polyprenyl-6-methoxyphenol + S-Adenosyl-L-homocysteine (R08769, EC 2.1.1.222). Catalysed by 2-polyprenyl-6-hydroxyphenyl methylase / 3-demethylubiquinone-9 3-methyltransferase: ubiG (KKHFBJBL_03011).
6) 2-Polyprenyl-6-methoxyphenol => 2-Methoxy-6-all-trans-polyprenyl-1,4-benzoquinol. 2-Polyprenyl-6-methoxyphenol + Oxygen <=> 2-Methoxy-6-all-trans-polyprenyl-1,4-benzoquinol + H2O (R12658, EC 1.14.13.-). Catalysed by 2-octaprenyl-6-methoxyphenol hydroxylase: ubiL (KKHFBJBL_02930).
7) 2-Methoxy-6-all-trans-polyprenyl-1,4-benzoquinol => 5-Methoxy-2-methyl-3-(all-trans-polyprenyl)benzene-1,4-diol. S-Adenosyl-L-methionine + 2-Methoxy-6-all-trans-polyprenyl-1,4-benzoquinol <=> S-Adenosyl-L-homocysteine + 5-Methoxy-2-methyl-3-(all-trans-polyprenyl)benzene-1,4-diol (R09737, EC 2.1.1.201). Catalysed by demethylmenaquinone methyltransferase / 2-methoxy-6-polyprenyl-1,4-benzoquinol methylase: ubiE (KKHFBJBL_03139).
8) 5-Methoxy-2-methyl-3-(all-trans-polyprenyl)benzene-1,4-diol => 3-Demethylubiquinol. Reaction R12067.
9) 3-Demethylubiquinol => Ubiquinol. S-Adenosyl-L-methionine + 3-Demethylubiquinol <=> S-Adenosyl-L-homocysteine + Ubiquinol (R12657, EC 2.1.1.64). Catalysed by 2-polyprenyl-6-hydroxyphenyl methylase / 3-demethylubiquinone-9 3-methyltransferase: ubiG.

Further reactions
* Demethylmenaquinol => Menaquinol. Demethylmenaquinol + S-Adenosyl-L-methionine <=> Menaquinol + S-Adenosyl-L-homocysteine (R09736, EC 2.1.1.163). Catalysed by demethylmenaquinone methyltransferase / 2-methoxy-6-polyprenyl-1,4-benzoquinol methylase: ubiE.
* 2-Polyprenyl-6-methoxyphenol + Oxygen <=> 2-Polyprenyl-6-methoxy-1,4-benzoquinone + H2O (R08773, EC 1.14.13.-). Catalysed by 2-octaprenyl-6-methoxyphenol hydroxylase: ubiL.
* 2-Polyprenyl-6-methoxy-1,4-benzoquinone + S-Adenosyl-L-methionine <=> 2-Polyprenyl-3-methyl-6-methoxy-1,4-benzoquinone + S-Adenosyl-L-homocysteine (R08774). Catalysed by demethylmenaquinone methyltransferase / 2-methoxy-6-polyprenyl-1,4-benzoquinol methylase: ubiE.
